Path2Models BMID000000140741: Riboflavin metabolism
Organism: Dehalococcoides sp. (strain CBDB1)
11 reactions and 12 genes.
The model assigns no subsystems; reactions are grouped by the KEGG pathway of their KEGG reaction, so a group may be only a fragment of its pathway. Arrows are two-way because the pipeline did not curate directions.

- H(+) + ATP + flavin mononucleotide ⇌ diphosphate(3-) + FAD in the intracellular. ATP:FMN adenylyltransferase (EC 2.7.7.2), encoded by cbdb_A584 or MetaCyc_GJXW_495_MONOMER. KEGG R00161.
- 3 H2O + GTP ⇌ 2 H(+) + diphosphate(3-) + formate + 2,5-diamino-4-hydroxy-6-(5-phosphonatoribosylamino)pyrimidine(3-) in the intracellular. GTP 7,8-8,9-dihydrolase (diphosphate-forming) (EC 3.5.4.25), encoded by cbdb_A1103 or MetaCyc_GJXW_958_MONOMER. KEGG R00425.
- H(+) + H2O + 2,5-diamino-4-hydroxy-6-(5-phosphonatoribosylamino)pyrimidine(3-) ⇌ NH4(+) + 5-amino-6-(5-phospho-D-ribosylamino)uracil in the intracellular. 2,5-Diamino-6-hydroxy-4-(5-phosphoribosylamino)-pyrimidine 2-aminohydrolase (EC 3.5.4.26), encoded by cbdb_A1105 or MetaCyc_GJXW_960_MONOMER. KEGG R03459.
- H(+) + 5-amino-6-(5-phospho-D-ribosylamino)uracil + NADPH ⇌ 5-amino-6-(5-phospho-D-ribitylamino)uracil + NADP(+) in the intracellular. 5-amino-6-(5-phosphoribitylamino)uracil:NADP+ 1'-oxidoreductase (EC 1.1.1.193), encoded by cbdb_A1105 or MetaCyc_GJXW_960_MONOMER. KEGG R03458.
- 5-amino-6-(D-ribitylamino)uracil + phosphate ⇌ 5-amino-6-(5-phospho-D-ribitylamino)uracil + H2O in the intracellular. R07280 (EC 3.1.3.-), no gene assigned. KEGG R07280.
- 2 H(+) + flavin mononucleotide + NADPH ⇌ FMNH2 + NADP(+) in the intracellular. FMNH2:NADP+ oxidoreductase (EC 1.5.1.-, 1.5.1.29, 1.5.1.38, 1.5.1.39), encoded by MetaCyc_GJXW_1016_MONOMER or MetaCyc_GJXW_1136_MONOMER. KEGG R05706.
- H(+) + 1-deoxy-L-glycero-tetrulose 4-phosphate + formate ⇌ D-ribulose 5-phosphate(2-) in the intracellular. D-ribulose 5-phosphate formate-lyase (L-3,4-dihydroxybutan-2-one 4-phosphate-forming) (EC 4.1.99.12), encoded by cbdb_A1103 or MetaCyc_GJXW_958_MONOMER. KEGG R07281.
- H(+) + flavin mononucleotide + ADP ⇌ riboflavin + ATP in the intracellular. ATP:riboflavin 5'-phosphotransferase (EC 2.7.1.26), encoded by cbdb_A584 or MetaCyc_GJXW_495_MONOMER. KEGG R00549.
- H(+) + riboflavin + 5-amino-6-(D-ribitylamino)uracil ⇌ H(+) + 2 6,7-dimethyl-8-(1-D-ribityl)lumazine in the intracellular. 6,7-Dimethyl-8-(1-D-ribityl)lumazine:6,7-dimethyl-8-(1-D-ribityl)lumazine 2,3-butanediyltransferase (EC 2.5.1.9), encoded by cbdb_A1104 or MetaCyc_GJXW_957_MONOMER or MetaCyc_GJXW_959_MONOMER. KEGG R00066.
- H(+) + 6,7-dimethyl-8-(1-D-ribityl)lumazine + 2 H2O + phosphate ⇌ H(+) + 1-deoxy-L-glycero-tetrulose 4-phosphate + 5-amino-6-(D-ribitylamino)uracil in the intracellular. 5-amino-6-(D-ribitylamino)uracil butanedionetransferase (EC 2.5.1.78, 2.5.1.9), encoded by cbdb_A1102 or MetaCyc_GJXW_957_MONOMER. KEGG R04457.
- H(+) + CDP + flavin mononucleotide ⇌ riboflavin + CTP(3-) in the intracellular. CTP:riboflavin 5'-phosphotransferase (EC 2.7.1.161), encoded by cbdb_A584. KEGG R08574.

Genes: cbdb_A1103, MetaCyc_GJXW_958_MONOMER, cbdb_A584, MetaCyc_GJXW_495_MONOMER, cbdb_A1105, MetaCyc_GJXW_960_MONOMER, cbdb_A1102, MetaCyc_GJXW_957_MONOMER, cbdb_A1104, MetaCyc_GJXW_959_MONOMER, MetaCyc_GJXW_1016_MONOMER, MetaCyc_GJXW_1136_MONOMER